One subsystem of AGORA2 Anaerococcus lactolyticus S7 1 13, a genome-scale metabolic model of Anaerococcus lactolyticus S7 1 13, version 2.01: 9 reactions and 10 genes.

- L-aspartate + ATP -> 4-Phospho-L-aspartate + ADP in the cytosol. aspartate kinase, irreversible, encoded by HMPREF1630_RS03745.
- L-Aspartate 4-semialdehyde + NADP+ + phosphate <-> 4-Phospho-L-aspartate + H+ + NADPH in the cytosol. aspartate-semialdehyde dehydrogenase (EC 1.2.1.11), encoded by HMPREF1630_RS03750.
- L-homoserine + NAD+ <-> L-Aspartate 4-semialdehyde + H+ + NADH in the cytosol. homoserine dehydrogenase (NADH) (EC 1.1.1.3), encoded by HMPREF1630_RS03755 or HMPREF1630_RS03085.
- L-homoserine + NADP+ <-> L-Aspartate 4-semialdehyde + H+ + NADPH in the cytosol. homoserine dehydrogenase (NADPH) (EC 1.1.1.3), encoded by HMPREF1630_RS03755 or HMPREF1630_RS03085.
- 3-Phospho-D-glycerate + NAD+ <-> 3-phosphonatooxypyruvate(3-) + H+ + NADH in the cytosol. 3-Phospho-D-glycerateNAD+ 2-oxidoreductase (EC 1.1.1.95), encoded by HMPREF1630_RS02070 or HMPREF1630_RS05725.
- H2O + O-Phospho-L-serine -> phosphate + L-serine in the cytosol. Phosphoserine Phosphatase (L-Serine) (EC 3.1.3.3), encoded by HMPREF1630_RS01425 or HMPREF1630_RS08720.
- L-serine + 5,6,7,8-Tetrahydrofolate <-> Glycine + H2O + 5,10-Methylenetetrahydrofolate in the cytosol. Glycine Hydroxymethyltransferase, Reversible (EC 2.1.2.1), no gene assigned.
- H2O + O-phosphonato-L-homoserine(2-) -> phosphate + L-threonine in the cytosol. Threonine Synthase (EC 4.2.3.1), encoded by HMPREF1630_RS03760.
- L-threonine -> 2-Oxobutanoate + Ammonium in the cytosol. L-Threonine Deaminase (EC 4.3.1.19), encoded by HMPREF1630_RS03100.

Genes: HMPREF1630_RS03750, HMPREF1630_RS03745, HMPREF1630_RS03755, HMPREF1630_RS03085, HMPREF1630_RS02070, HMPREF1630_RS05725, HMPREF1630_RS01425, HMPREF1630_RS08720, HMPREF1630_RS03100, HMPREF1630_RS03760

Subsystem: Glycine, serine, alanine, and threonine metabolism